Microbial metabolism in diverse environments - Halobacillus halophilus (part 2 of 2)
KEGG pathway hhd01120
Organism: Halobacillus halophilus (Prokaryotes > Bacteria > Bacilli > Halobacillus)
Derived from the reference map by orthology, which does not show that the pathway is active here.

## Further reactions
- Glycolaldehyde <=> Glycolate. Glycolaldehyde + NAD+ + H2O <=> Glycolate + NADH + H+ (R01333, EC 1.2.1.21). Catalysed by lactaldehyde dehydrogenase / glycolaldehyde dehydrogenase: HBHAL_1025.
- Glycolate <=> Glyoxylate. Glycolate + Oxygen <=> Glyoxylate + Hydrogen peroxide (R00475, EC 1.1.3.15). Catalysed by glycolate dehydrogenase FAD-linked subunit: glcD1 (HBHAL_4527); glycolate dehydrogenase iron-sulfur subunit: glcF (HBHAL_4526).
- Glycolate <=> Glyoxylate. Glycolate + Acceptor <=> Glyoxylate + Reduced acceptor (R00476, EC 1.1.99.14). Catalysed by glycolate dehydrogenase FAD-linked subunit: glcD1; glycolate dehydrogenase iron-sulfur subunit: glcF.
- Glycolate <=> Glyoxylate. Glycolate + NAD+ <=> Glyoxylate + NADH + H+ (R00717, EC 1.1.1.26). Catalysed by glyoxylate reductase: HBHAL_3910.
- (S)-Malate <=> Glyoxylate. (S)-Malate + CoA <=> Acetyl-CoA + H2O + Glyoxylate (R00472, EC 2.3.3.9). Catalysed by malate synthase: HBHAL_3972.
- Pyruvate <=> Phosphoenolpyruvate. ATP + Pyruvate <=> ADP + Phosphoenolpyruvate (R00200, EC 2.7.1.40). Catalysed by pyruvate kinase: pykA (HBHAL_3762).
- Phosphonoacetaldehyde <=> Acetaldehyde. Phosphonoacetaldehyde + H2O <=> Acetaldehyde + Orthophosphate (R00747, EC 3.11.1.1). Catalysed by phosphonoacetaldehyde hydrolase: phnX (HBHAL_4064).
- Pyruvate <=> Acetyl-CoA. Pyruvate + CoA + NAD+ <=> Acetyl-CoA + CO2 + NADH + H+ (R00209, EC 1.2.1.104). Catalysed by pyruvate dehydrogenase E1 component subunit alpha: pdhA2 (HBHAL_2808); pyruvate dehydrogenase E1 component subunit beta: pdhB2 (HBHAL_2809); dihydrolipoyl dehydrogenase: HBHAL_2811, lpdV (HBHAL_3457); pyruvate dehydrogenase E2 component (dihydrolipoyllysine-residue acetyltransferase): HBHAL_2810.
- Pyruvate <=> Acetyl-CoA. Acetyl-CoA + Formate <=> CoA + Pyruvate (R00212, EC 2.3.1.54). Catalysed by formate C-acetyltransferase: HBHAL_2972.
- Succinate semialdehyde <=> Succinate. Succinate semialdehyde + NAD+ + H2O <=> Succinate + NADH + H+ (R00713, EC 1.2.1.16). Catalysed by succinate-semialdehyde dehydrogenase / glutarate-semialdehyde dehydrogenase: gabD.
- Succinate semialdehyde <=> Succinate. Succinate semialdehyde + NADP+ + H2O <=> Succinate + NADPH + H+ (R00714, EC 1.2.1.16, 1.2.1.79). Catalysed by succinate-semialdehyde dehydrogenase / glutarate-semialdehyde dehydrogenase: gabD.
- (S)-3-Hydroxybutanoyl-CoA <=> Acetoacetyl-CoA. (S)-3-Hydroxybutanoyl-CoA + NADP+ <=> Acetoacetyl-CoA + NADPH + H+ (R01976, EC 1.1.1.157). Catalysed by 3-hydroxybutyryl-CoA dehydrogenase: HBHAL_1801, hbd.
- Adipyl-CoA <=> 5-Carboxy-2-pentenoyl-CoA. Adipyl-CoA + FAD <=> 5-Carboxy-2-pentenoyl-CoA + FADH2 (R06943, EC 1.3.99.-). Catalysed by acyl-CoA dehydrogenase: HBHAL_1542.
- L-Glutamate <=> L-Glutamine. 2 L-Glutamate + NADP+ <=> L-Glutamine + 2-Oxoglutarate + NADPH + H+ (R00114, EC 1.4.1.13). Catalysed by glutamate synthase (NADPH) large chain: gltA; glutamate synthase (NADPH) small chain: gltB1.
- L-Glutamate <=> 2-Oxoglutarate. L-Glutamate + NAD+ + H2O <=> 2-Oxoglutarate + Ammonia + NADH + H+ (R00243, EC 1.4.1.2). Catalysed by glutamate dehydrogenase: gdh1 (HBHAL_3308).
- 2-Oxoglutarate <=> Succinyl-CoA. 2-Oxoglutarate + CoA + NAD+ <=> Succinyl-CoA + CO2 + NADH + H+ (R08549, EC 1.2.1.105). Catalysed by 2-oxoglutarate dehydrogenase E1 component: kgd (HBHAL_2096); dihydrolipoyl dehydrogenase: HBHAL_2811, lpdV; 2-oxoglutarate dehydrogenase E2 component (dihydrolipoamide succinyltransferase): odhB (HBHAL_2097).
- 4-Aminobutanoate <=> Succinate semialdehyde. 4-Aminobutanoate + 2-Oxoglutarate <=> Succinate semialdehyde + L-Glutamate (R01648, EC 2.6.1.19). Catalysed by 4-aminobutyrate aminotransferase: HBHAL_1239, HBHAL_1908; 4-aminobutyrate aminotransferase / (S)-3-amino-2-methylpropionate transaminase / 5-aminovalerate transaminase: HBHAL_2393.
- L-Glutamyl-tRNA(Glu) <=> (S)-4-Amino-5-oxopentanoate. L-Glutamyl-tRNA(Glu) + NADPH + H+ <=> (S)-4-Amino-5-oxopentanoate + tRNA(Glu) + NADP+ (R04109, EC 1.2.1.70). Catalysed by glutamyl-tRNA reductase: hemA (HBHAL_3681).
- (S)-4-Amino-5-oxopentanoate <=> 5-Aminolevulinate. 5-Aminolevulinate <=> (S)-4-Amino-5-oxopentanoate (R02272, EC 5.4.3.8). Catalysed by glutamate-1-semialdehyde 2,1-aminomutase: hemL (HBHAL_1081), HBHAL_2063, HBHAL_3676.
- 5-Aminolevulinate <=> Porphobilinogen. 2 5-Aminolevulinate <=> Porphobilinogen + 2 H2O (R00036, EC 4.2.1.24). Catalysed by porphobilinogen synthase: hemB (HBHAL_3677).
- Porphobilinogen <=> Hydroxymethylbilane. 4 Porphobilinogen + H2O <=> Hydroxymethylbilane + 4 Ammonia (R00084, EC 2.5.1.61). Catalysed by hydroxymethylbilane synthase: hemC (HBHAL_3679).
- Hydroxymethylbilane <=> Uroporphyrinogen III. Hydroxymethylbilane <=> Uroporphyrinogen III + H2O (R03165, EC 4.2.1.75). Catalysed by uroporphyrinogen-III synthase: HBHAL_2681, hemD (HBHAL_3678).
- Uroporphyrinogen III <=> Precorrin 2. 2 S-Adenosyl-L-methionine + Uroporphyrinogen III <=> 2 S-Adenosyl-L-homocysteine + Precorrin 2 (R03194, EC 2.1.1.107). Catalysed by uroporphyrin-III C-methyltransferase: cobA (HBHAL_2678).
- Isocitrate <=> Glyoxylate. Isocitrate <=> Succinate + Glyoxylate (R00479, EC 4.1.3.1). Catalysed by isocitrate/methylisocitrate lyase: HBHAL_3971.
- 3-Phospho-D-glycerate <=> 3-Phosphonooxypyruvate. 3-Phospho-D-glycerate + NAD+ <=> 3-Phosphonooxypyruvate + NADH + H+ (R01513, EC 1.1.1.95). Catalysed by D-3-phosphoglycerate dehydrogenase / 2-oxoglutarate reductase: serA (HBHAL_5136).
- D-Glyceraldehyde 3-phosphate <=> 3-Phospho-D-glycerate. D-Glyceraldehyde 3-phosphate + NADP+ + H2O <=> 3-Phospho-D-glycerate + NADPH + H+ (R01058, EC 1.2.1.9). Catalysed by glyceraldehyde-3-phosphate dehydrogenase (NADP+): HBHAL_2727.
- Glycerone phosphate <=> Methylglyoxal. Glycerone phosphate <=> Methylglyoxal + Orthophosphate (R01016, EC 4.2.3.3). Catalysed by methylglyoxal synthase: mgsA (HBHAL_3260).
- D-Ribose 5-phosphate <=> 5-Phospho-alpha-D-ribose 1-diphosphate. ATP + D-Ribose 5-phosphate <=> AMP + 5-Phospho-alpha-D-ribose 1-diphosphate (R01049, EC 2.7.6.1). Catalysed by ribose-phosphate pyrophosphokinase: prs1 (HBHAL_1066), prs2 (HBHAL_1454).
- Glutaryl-CoA <=> Glutaconyl-1-CoA. Glutaryl-CoA + Acceptor <=> Glutaconyl-1-CoA + Reduced acceptor (R05579, EC 1.3.99.32). Catalysed by glutaryl-CoA dehydrogenase (non-decarboxylating): HBHAL_1540, HBHAL_1901.
- D-Lysine <=> 6-Amino-2-oxohexanoate. D-Lysine + 2-Oxo acid <=> 6-Amino-2-oxohexanoate + D-Amino acid (R02851, EC 2.6.1.21). Catalysed by D-alanine transaminase: HBHAL_2144.
- L-Serine <=> O-Acetyl-L-serine. L-Serine + Acetyl-CoA <=> O-Acetyl-L-serine + CoA (R00586, EC 2.3.1.30). Catalysed by serine O-acetyltransferase: cysE (HBHAL_1108).
- Hydrogen sulfide + O-Acetyl-L-serine <=> Acetate + L-Cysteine. O-Acetyl-L-serine + Hydrogen sulfide <=> L-Cysteine + Acetate (R00897, EC 2.5.1.47). Catalysed by cysteine synthase: cysK1 (HBHAL_1090), cysK2 (HBHAL_4822).
- L-Serine <=> 5,10-Methylenetetrahydromethanopterin. L-Serine + 5,6,7,8-Tetrahydromethanopterin <=> 5,10-Methylenetetrahydromethanopterin + Glycine + H2O (R09099, EC 2.1.2.1). Catalysed by glycine hydroxymethyltransferase: HBHAL_4609.
- 2-Phospho-D-glycerate <=> 3-Phospho-D-glycerate (R01518, EC 5.4.2.11, 5.4.2.12). Catalysed by 2,3-bisphosphoglycerate-dependent phosphoglycerate mutase: HBHAL_3203, HBHAL_4357; 2,3-bisphosphoglycerate-independent phosphoglycerate mutase: gpmI (HBHAL_4002); 2,3-bisphosphoglycerate-dependent phosphoglycerate mutase: HBHAL_3975.
- alpha-D-Glucose 6-phosphate <=> beta-D-Fructose 6-phosphate (R02740, EC 5.3.1.9). Catalysed by glucose-6-phosphate isomerase: pgi.
- Formate <=> CO2. Formate + NAD+ <=> H+ + CO2 + NADH (R00519, EC 1.17.1.9). Catalysed by formate dehydrogenase major subunit: HBHAL_2717.
- 2,3-Dihydroxytoluene <=> 2-Hydroxy-6-keto-2,4-heptadienoate. 2,3-Dihydroxytoluene + Oxygen <=> 2-Hydroxy-6-keto-2,4-heptadienoate (R04089, EC 1.13.11.2). Catalysed by catechol 2,3-dioxygenase: catE.
- S-(Hydroxymethyl)glutathione <=> S-Formylglutathione. S-(Hydroxymethyl)glutathione + NAD+ <=> S-Formylglutathione + NADH + H+ (R06983, EC 1.1.1.284). Catalysed by S-(hydroxymethyl)glutathione dehydrogenase / alcohol dehydrogenase: HBHAL_1575.
- D-Gluconic acid <=> 6-Phospho-D-gluconate. ATP + D-Gluconic acid <=> ADP + 6-Phospho-D-gluconate (R01737, EC 2.7.1.12). Catalysed by gluconokinase: gntK (HBHAL_1502).
- L-Aspartate 4-semialdehyde <=> (2S,4S)-4-Hydroxy-2,3,4,5-tetrahydrodipicolinate. L-Aspartate 4-semialdehyde + Pyruvate <=> (2S,4S)-4-Hydroxy-2,3,4,5-tetrahydrodipicolinate + H2O (R10147, EC 4.3.3.7). Catalysed by 4-hydroxy-tetrahydrodipicolinate synthase: dapA1 (HBHAL_2387), dapA2 (HBHAL_3091), dapA3 (HBHAL_5017).
- Ectoine <=> 5-Hydroxyectoine. Ectoine + 2-Oxoglutarate + Oxygen <=> 5-Hydroxyectoine + Succinate + CO2 (R08050, EC 1.14.11.55). Catalysed by ectoine hydroxylase: ectD (HBHAL_3406).
- 5-Hydroxyectoine <=> (2S,3S)-2-Acetamido-3-hydroxy-4-aminobutyrate. 5-Hydroxyectoine + H2O <=> (2S,3S)-2-Acetamido-3-hydroxy-4-aminobutyrate (R13638, EC 3.5.4.44). Catalysed by ectoine hydrolase: HBHAL_4917.
- 3-Hydroxypimeloyl-CoA <=> 3-Oxopimeloyl-CoA. 3-Hydroxypimeloyl-CoA + NAD+ <=> 3-Oxopimeloyl-CoA + NADH + H+ (R05305, EC 1.1.1.35). Catalysed by 3-hydroxyacyl-CoA dehydrogenase: HBHAL_3945.
- 3-Oxopimeloyl-CoA <=> Glutaryl-CoA. 3-Oxopimeloyl-CoA + CoA <=> Glutaryl-CoA + Acetyl-CoA (R05586, EC 2.3.1.16). Catalysed by acetyl-CoA acyltransferase: HBHAL_3944, HBHAL_4937.
- Urea <=> HCO3- + Ammonia. Urea + 2 H2O <=> HCO3- + 2 Ammonia (R13420, EC 3.5.1.5). Catalysed by urease subunit alpha: ureC (HBHAL_4323); urease subunit beta: ureB (HBHAL_4324); urease subunit gamma: ureA (HBHAL_4325).
- Ammonia <=> L-Glutamine. ATP + L-Glutamate + Ammonia <=> ADP + Orthophosphate + L-Glutamine (R00253, EC 6.3.1.2). Catalysed by glutamine synthetase: glnA2 (HBHAL_2741), glnA1 (HBHAL_3128).
- Acrylic acid <=> Acrylamide. Acrylic acid + Ammonia <=> Acrylamide + H2O (R05551, EC 3.5.1.4). Catalysed by amidase: HBHAL_4870.
- 3'-Phosphoadenylyl sulfate <=> Adenylyl sulfate. 3'-Phosphoadenylyl sulfate + H2O <=> Adenylyl sulfate + Orthophosphate (R00508, EC 3.1.3.7). Catalysed by 3'(2'), 5'-bisphosphate nucleotidase: cysQ (HBHAL_4421); bifunctional oligoribonuclease and PAP phosphatase NrnA: ytqI (HBHAL_3771).
- O-Succinyl-L-homoserine + Hydrogen sulfide <=> L-Homocysteine + Succinate (R01288, EC 2.5.1.48). Catalysed by cystathionine gamma-synthase: metI (HBHAL_1693), metB2 (HBHAL_4915).
- D-Glucose 1-phosphate <=> UDP-glucose. UTP + D-Glucose 1-phosphate <=> Diphosphate + UDP-glucose (R00289, EC 2.7.7.9). Catalysed by UTP--glucose-1-phosphate uridylyltransferase: gtaB1 (HBHAL_4069), gtaB2 (HBHAL_4180).
- Ethanol <=> Acetaldehyde. Ethanol + NAD+ <=> Acetaldehyde + NADH + H+ (R00754, EC 1.1.1.1). Catalysed by S-(hydroxymethyl)glutathione dehydrogenase / alcohol dehydrogenase: HBHAL_1575; alcohol dehydrogenase, propanol-preferring: HBHAL_2971.
- D-Fructose 1-phosphate <=> Glycerone phosphate. D-Fructose 1-phosphate <=> Glycerone phosphate + D-Glyceraldehyde (R02568, EC 4.1.2.13). Catalysed by fructose-bisphosphate aldolase, class I: fdaB; fructose-bisphosphate aldolase, class II: fbaA.
- alpha-D-Glucose <=> beta-D-Glucose (R01602, EC 5.1.3.3). Catalysed by aldose 1-epimerase: mro (HBHAL_1959).
- beta-D-Glucose <=> beta-D-Glucose 6-phosphate. ATP + beta-D-Glucose <=> ADP + beta-D-Glucose 6-phosphate (R01600, EC 2.7.1.2). Catalysed by glucokinase: HBHAL_3519, HBHAL_4542.
- alpha-D-Glucose <=> alpha-D-Glucose 6-phosphate. ATP + alpha-D-Glucose <=> ADP + alpha-D-Glucose 6-phosphate (R01786, EC 2.7.1.2). Catalysed by glucokinase: HBHAL_3519, HBHAL_4542.
- D-Glucose 1-phosphate <=> alpha-D-Glucose 6-phosphate (R00959, EC 5.4.2.2). Catalysed by phosphoglucomutase: HBHAL_4494.
- Butanoyl-CoA <=> Crotonoyl-CoA. Butanoyl-CoA + FAD <=> FADH2 + Crotonoyl-CoA (R01175, EC 1.3.8.1). Catalysed by butyryl-CoA dehydrogenase: HBHAL_4639.
- Benzoyl phosphate <=> Benzoate. Benzoyl phosphate + H2O <=> Benzoate + Orthophosphate (R01421, EC 3.6.1.7). Catalysed by acylphosphatase: yflL (HBHAL_3200).
- L-Homoserine <=> O-Phospho-L-homoserine. ATP + L-Homoserine <=> ADP + O-Phospho-L-homoserine (R01771, EC 2.7.1.39). Catalysed by homoserine kinase: thrB (HBHAL_4501).
- O-Phospho-L-homoserine <=> L-Threonine. O-Phospho-L-homoserine + H2O <=> L-Threonine + Orthophosphate (R01466, EC 4.2.3.1). Catalysed by threonine synthase: thrC1 (HBHAL_1605), thrC2 (HBHAL_4500), thrC3 (HBHAL_4918).
- L-Threonine <=> Glycine. L-Threonine <=> Glycine + Acetaldehyde (R00751, EC 4.1.2.48). Catalysed by threonine aldolase: gly1 (HBHAL_5113).
- L-Homoserine <=> L-Aspartate 4-semialdehyde. L-Homoserine + NAD+ <=> L-Aspartate 4-semialdehyde + NADH + H+ (R01773, EC 1.1.1.3). Catalysed by homoserine dehydrogenase: hom1 (HBHAL_4499), hom2 (HBHAL_4913).
- L-Homoserine <=> L-Aspartate 4-semialdehyde. L-Homoserine + NADP+ <=> L-Aspartate 4-semialdehyde + NADPH + H+ (R01775, EC 1.1.1.3). Catalysed by homoserine dehydrogenase: hom1, hom2.
- L-Homoserine <=> O-Succinyl-L-homoserine. Succinyl-CoA + L-Homoserine <=> CoA + O-Succinyl-L-homoserine (R01777, EC 2.3.1.46). Catalysed by homoserine O-acetyltransferase/O-succinyltransferase: metX (HBHAL_4802).
- (S)-Lactaldehyde <=> (S)-Lactate. (S)-Lactaldehyde + NAD+ + H2O <=> (S)-Lactate + NADH + H+ (R01446, EC 1.2.1.22). Catalysed by lactaldehyde dehydrogenase / glycolaldehyde dehydrogenase: HBHAL_1025.
- (S)-Lactate <=> Pyruvate. (S)-Lactate + NAD+ <=> Pyruvate + NADH + H+ (R00703, EC 1.1.1.27). Catalysed by L-lactate dehydrogenase: ldh1 (HBHAL_3524), ldh2 (HBHAL_4261).
- 4-Hydroxyphenylacetate <=> 3,4-Dihydroxyphenylacetate. 4-Hydroxyphenylacetate + Oxygen + NADH + H+ <=> 3,4-Dihydroxyphenylacetate + NAD+ + H2O (R02698, EC 1.14.14.9). Catalysed by 4-hydroxyphenylacetate 3-monooxygenase: hpaB (HBHAL_2383), yoaI (HBHAL_3970).
- N-Succinyl-LL-2,6-diaminoheptanedioate <=> LL-2,6-Diaminoheptanedioate. N-Succinyl-LL-2,6-diaminoheptanedioate + H2O <=> Succinate + LL-2,6-Diaminoheptanedioate (R02734, EC 3.5.1.18). Catalysed by succinyl-diaminopimelate desuccinylase: ytjP (HBHAL_3836).
- LL-2,6-Diaminoheptanedioate <=> meso-2,6-Diaminoheptanedioate (R02735, EC 5.1.1.7). Catalysed by diaminopimelate epimerase: dapF (HBHAL_2627).
- meso-2,6-Diaminoheptanedioate <=> L-Lysine. meso-2,6-Diaminoheptanedioate <=> L-Lysine + CO2 (R00451, EC 4.1.1.20). Catalysed by diaminopimelate decarboxylase: lysA (HBHAL_3343).
- D-Fructose <=> D-Fructose 1-phosphate. Protein N(pi)-phospho-L-histidine + D-Fructose <=> Protein histidine + D-Fructose 1-phosphate (R03232, EC 2.7.1.202). Catalysed by fructose PTS system EIIA component: HBHAL_3995.
- D-Allose 6-phosphate <=> D-Allulose 6-phosphate (R09030, EC 5.3.1.6). Catalysed by ribose 5-phosphate isomerase B: ywlF.
- 3-Hydroxy-3-(4-methylpent-3-en-1-yl)glutaryl-CoA <=> 7-Methyl-3-oxo-6-octenoyl-CoA. 3-Hydroxy-3-(4-methylpent-3-en-1-yl)glutaryl-CoA <=> 7-Methyl-3-oxo-6-octenoyl-CoA + Acetate (R08090, EC 4.1.3.4). Catalysed by hydroxymethylglutaryl-CoA lyase: yngG (HBHAL_3167).
- 7-Methyl-3-oxo-6-octenoyl-CoA <=> 5-Methylhex-4-enoyl-CoA + Acetyl-CoA. 7-Methyl-3-oxo-6-octenoyl-CoA + CoA <=> 5-Methylhex-4-enoyl-CoA + Acetyl-CoA (R08091, EC 2.3.1.16). Catalysed by acetyl-CoA acyltransferase: HBHAL_3944, HBHAL_4937.
- 5-Methyl-3-oxo-4-hexenoyl-CoA <=> 3-Methylcrotonyl-CoA. 5-Methyl-3-oxo-4-hexenoyl-CoA + CoA <=> 3-Methylcrotonyl-CoA + Acetyl-CoA (R08095, EC 2.3.1.16). Catalysed by acetyl-CoA acyltransferase: HBHAL_3944, HBHAL_4937.
- 2-Aminoethylphosphonate <=> Phosphonoacetaldehyde. 2-Aminoethylphosphonate + Pyruvate <=> Phosphonoacetaldehyde + L-Alanine (R04152, EC 2.6.1.37). Catalysed by 2-aminoethylphosphonate-pyruvate transaminase: HBHAL_4065.
- 2,3,4,5-Tetrahydrodipicolinate <=> (2S,4S)-4-Hydroxy-2,3,4,5-tetrahydrodipicolinate. 2,3,4,5-Tetrahydrodipicolinate + NAD+ + H2O <=> (2S,4S)-4-Hydroxy-2,3,4,5-tetrahydrodipicolinate + NADH + H+ (R04198, EC 1.17.1.8). Catalysed by 4-hydroxy-tetrahydrodipicolinate reductase: HBHAL_3261.
- 2,3,4,5-Tetrahydrodipicolinate <=> (2S,4S)-4-Hydroxy-2,3,4,5-tetrahydrodipicolinate. 2,3,4,5-Tetrahydrodipicolinate + NADP+ + H2O <=> (2S,4S)-4-Hydroxy-2,3,4,5-tetrahydrodipicolinate + NADPH + H+ (R04199, EC 1.17.1.8). Catalysed by 4-hydroxy-tetrahydrodipicolinate reductase: HBHAL_3261.
- N-Succinyl-LL-2,6-diaminoheptanedioate <=> N-Succinyl-2-L-amino-6-oxoheptanedioate. N-Succinyl-LL-2,6-diaminoheptanedioate + 2-Oxoglutarate <=> N-Succinyl-2-L-amino-6-oxoheptanedioate + L-Glutamate (R04475, EC 2.6.1.17). Catalysed by acetylornithine/N-succinyldiaminopimelate aminotransferase: argD (HBHAL_4888).
- 3-Sulfocatechol <=> 2-Hydroxymuconate. 3-Sulfocatechol + Oxygen + H2O <=> 2-Hydroxymuconate + Sulfite (R07795, EC 1.13.11.2). Catalysed by catechol 2,3-dioxygenase: catE.
- Parathion <=> Paraoxon. Parathion + [Reduced NADPH---hemoprotein reductase] + Oxygen <=> Paraoxon + [Oxidized NADPH---hemoprotein reductase] + Sulfur + H2O (R05259, EC 1.14.14.1). Catalysed by cytochrome P450 / NADPH-cytochrome P450 reductase: HBHAL_1310.
- Chloroacetaldehyde <=> Chloroacetic acid. Chloroacetaldehyde + NAD+ + H2O <=> Chloroacetic acid + NADH + H+ (R05286, EC 1.2.1.3). Catalysed by aldehyde dehydrogenase (NAD+): HBHAL_1329, HBHAL_2984, HBHAL_3435.
- Chloroacetic acid <=> Glycolate. Chloroacetic acid + H2O <=> Glycolate + Hydrochloric acid (R05287, EC 3.8.1.2). Catalysed by 2-haloacid dehalogenase: dhlB (HBHAL_2440).
- trans-3-Chloro-2-propene-1-ol <=> trans-3-Chloroallyl aldehyde. trans-3-Chloro-2-propene-1-ol + NAD+ <=> trans-3-Chloroallyl aldehyde + NADH + H+ (R05233, EC 1.1.1.1). Catalysed by S-(hydroxymethyl)glutathione dehydrogenase / alcohol dehydrogenase: HBHAL_1575; alcohol dehydrogenase, propanol-preferring: HBHAL_2971.
- trans-3-Chloroallyl aldehyde <=> trans-3-Chloroacrylic acid. trans-3-Chloroallyl aldehyde + H2O <=> trans-3-Chloroacrylic acid + 2 H+ (R05237, EC 1.2.1.3). Catalysed by aldehyde dehydrogenase (NAD+): HBHAL_1329, HBHAL_2984, HBHAL_3435.
- cis-3-Chloro-2-propene-1-ol <=> cis-3-Chloroallyl aldehyde. cis-3-Chloro-2-propene-1-ol + NAD+ <=> cis-3-Chloroallyl aldehyde + NADH + H+ (R05234, EC 1.1.1.1). Catalysed by S-(hydroxymethyl)glutathione dehydrogenase / alcohol dehydrogenase: HBHAL_1575; alcohol dehydrogenase, propanol-preferring: HBHAL_2971.
- cis-3-Chloroallyl aldehyde <=> cis-3-Chloroacrylic acid. cis-3-Chloroallyl aldehyde + H2O <=> cis-3-Chloroacrylic acid + 2 H+ (R05238, EC 1.2.1.3). Catalysed by aldehyde dehydrogenase (NAD+): HBHAL_1329, HBHAL_2984, HBHAL_3435.
- 3-Vinylcatechol <=> 2-Hydroxy-6-oxoocta-2,4,7-trienoate. 3-Vinylcatechol + Oxygen <=> 2-Hydroxy-6-oxoocta-2,4,7-trienoate (R05404, EC 1.13.11.2). Catalysed by catechol 2,3-dioxygenase: catE.
- Benzoylacetyl-CoA <=> Benzoyl-CoA. Benzoylacetyl-CoA + CoA <=> Benzoyl-CoA + Acetyl-CoA (R05506, EC 2.3.1.16). Catalysed by acetyl-CoA acyltransferase: HBHAL_3944, HBHAL_4937.
- 4-Chlorocatechol <=> 5-Chloro-2-hydroxymuconic semialdehyde. 4-Chlorocatechol + Oxygen <=> 5-Chloro-2-hydroxymuconic semialdehyde (R05406, EC 1.13.11.2). Catalysed by catechol 2,3-dioxygenase: catE.
- 1-Hydroxymethylnaphthalene <=> 1-Naphthaldehyde. 1-Hydroxymethylnaphthalene + NAD+ <=> 1-Naphthaldehyde + NADH + H+ (R06917, EC 1.1.1.1). Catalysed by S-(hydroxymethyl)glutathione dehydrogenase / alcohol dehydrogenase: HBHAL_1575; alcohol dehydrogenase, propanol-preferring: HBHAL_2971.
- (2-Naphthyl)methanol <=> 2-Naphthaldehyde. (2-Naphthyl)methanol + NAD+ <=> 2-Naphthaldehyde + NADH + H+ (R06927, EC 1.1.1.1). Catalysed by S-(hydroxymethyl)glutathione dehydrogenase / alcohol dehydrogenase: HBHAL_1575; alcohol dehydrogenase, propanol-preferring: HBHAL_2971.
- 2-Phenylacetamide <=> Phenylacetic acid. 2-Phenylacetamide + H2O <=> Phenylacetic acid + Ammonia (R02540, EC 3.5.1.4). Catalysed by amidase: HBHAL_4870.
- 3-Hydroxy-5-oxohexanoate <=> 3-Hydroxy-5-oxohexanoyl-CoA. 3-Hydroxy-5-oxohexanoate + Acetyl-CoA <=> 3-Hydroxy-5-oxohexanoyl-CoA + Acetate (R07832, EC 2.8.3.8). Catalysed by acetate CoA/acetoacetate CoA-transferase alpha subunit: atoD (HBHAL_4176); acetate CoA/acetoacetate CoA-transferase beta subunit: atoA (HBHAL_4175).
- Benzamide <=> Benzoate. Benzamide + H2O <=> Benzoate + Ammonia (R05590, EC 3.5.1.4). Catalysed by amidase: HBHAL_4870.
- L-Fucose <=> L-Fucono-1,5-lactone. L-Fucose + NAD+ <=> L-Fucono-1,5-lactone + NADH + H+ (R08926, EC 1.1.1.122). Catalysed by D-threo-aldose 1-dehydrogenase: HBHAL_2698.
- scyllo-Inositol <=> 2,4,6/3,5-Pentahydroxycyclohexanone. scyllo-Inositol + NADP+ <=> 2,4,6/3,5-Pentahydroxycyclohexanone + NADPH + H+ (R09954, EC 1.1.1.-). Catalysed by scyllo-inositol 2-dehydrogenase (NADP+): HBHAL_4909.
- Methanesulfonic acid <=> Sulfite. Methanesulfonic acid + Reduced FMN + Oxygen <=> FMN + Sulfite + H2O + Formaldehyde (R10206, EC 1.14.14.34, 1.14.14.5). Catalysed by FMN reductase: HBHAL_1341.
- 3,24-Dioxocholest-4-en-26-oyl-CoA <=> 3-Oxochol-4-en-24-oyl-CoA. 3,24-Dioxocholest-4-en-26-oyl-CoA + CoA <=> 3-Oxochol-4-en-24-oyl-CoA + Propanoyl-CoA (R13467, EC 2.3.1.16). Catalysed by acetyl-CoA acyltransferase: HBHAL_3944, HBHAL_4937.
- 3,22-Dioxochol-4-en-24-oyl-CoA <=> 3-Oxopregnene-20-carboxyl-CoA. 3,22-Dioxochol-4-en-24-oyl-CoA + CoA <=> 3-Oxopregnene-20-carboxyl-CoA + Acetyl-CoA (R13471, EC 2.3.1.16). Catalysed by acetyl-CoA acyltransferase: HBHAL_3944, HBHAL_4937.
- 3-[(3aS,4S,5R,7aS)-5-Hydroxy-7a-methyl-1-oxooctahydro-1H-inden-4-yl]-3-oxopropanoyl-CoA <=> (3aS,4S,5R,7aS)-5-Hydroxy-7a-methyl-1-oxooctahydro-1H-indene-4-carboxyl-CoA + Acetyl-CoA. 3-[(3aS,4S,5R,7aS)-5-Hydroxy-7a-methyl-1-oxooctahydro-1H-inden-4-yl]-3-oxopropanoyl-CoA + CoA <=> (3aS,4S,5R,7aS)-5-Hydroxy-7a-methyl-1-oxooctahydro-1H-indene-4-carboxyl-CoA + Acetyl-CoA (R13479, EC 2.3.1.16). Catalysed by acetyl-CoA acyltransferase: HBHAL_3944, HBHAL_4937.
- 9-Carboxy-6-methyl-3,7-dioxononanoyl-CoA <=> 7-Carboxy-4-methyl-5-oxoheptanoyl-CoA. 9-Carboxy-6-methyl-3,7-dioxononanoyl-CoA + CoA <=> 7-Carboxy-4-methyl-5-oxoheptanoyl-CoA + Acetyl-CoA (R13483, EC 2.3.1.16). Catalysed by acetyl-CoA acyltransferase: HBHAL_3944, HBHAL_4937.

## Modules complete in this genome
- Ectoine biosynthesis, aspartate => ectoine (M00033)
- Pentose phosphate pathway, non-oxidative phase, fructose-6P => ribose-5P (M00007)
- Assimilatory sulfate reduction, sulfate => H2S (M00176)
- Phosphate acetyltransferase-acetate kinase pathway, acetyl-CoA => acetate (M00579)
- CAM (Crassulacean acid metabolism), dark (M00168)
